AGORA2 Streptococcus mutans TCI 82: Purine synthesis
Organism: Streptococcus mutans TCI 82
11 reactions and 17 genes.

reaction | equation | compartment | EC | gene rule | PMID
ADSL1r: adenylsuccinate lyase | N6-(1,2-Dicarboxyethyl)-AMP ⇌ AMP + Fumarate | cytosol | 4.3.2.2 | (WP_002263398.1 or K5E_RS0100300) or (K5E_RS0100300 or WP_002263398.1) | -
ADSL2r: adenylosuccinate lyase | (S)-2-[5-Amino-1-(5-phospho-D-ribosyl)imidazole-4-carboxamido]succinate ⇌ 5-Amino-1-(5-Phospho-D-ribosyl)imidazole-4-carboxamide + Fumarate | cytosol | 4.3.2.2 | (K5E_RS0100300 or WP_002263398.1) or (WP_002263398.1 or K5E_RS0100300) | -
AICART: Phosphoribosylaminoimidazolecarboxamide Formyltransferase | 10-Formyltetrahydrofolate + 5-Amino-1-(5-Phospho-D-ribosyl)imidazole-4-carboxamide ⇌ 5-Formamido-1-(5-phospho-D-ribosyl)imidazole-4-carboxamide + 5,6,7,8-Tetrahydrofolate | cytosol | 2.1.2.3 | K5E_RS0100210 and K5E_RS0100210 | -
IMPC: IMP Cyclohydrolase | H2O + IMP ⇌ 5-Formamido-1-(5-phospho-D-ribosyl)imidazole-4-carboxamide | cytosol | 2.1.2.3, 3.5.4.10 | K5E_RS0100210 and K5E_RS0100210 | -
GLUPRT: Glutamine Phosphoribosyldiphosphate Amidotransferase | L-glutamine + H2O + 5-Phospho-alpha-D-ribose 1-diphosphate → L-glutamate + Diphosphate + 5-Phospho-beta-D-ribosylamine | cytosol | 2.4.2.14 | (K5E_RS0100185 or purF) or (K5E_RS0102390 or trpD) | -
PRAGS: phosphoribosylglycinamide synthetase | ATP + Glycine + 5-Phospho-beta-D-ribosylamine → ADP + N1-(5-Phospho-D-ribosyl)glycinamide + H+ + phosphate | cytosol | 6.3.4.13 | WP_002263387.1 or K5E_RS0100250 | -
GARFTi: phosphoribosylglycinamide formyltransferase, irreversible | 10-Formyltetrahydrofolate + N1-(5-Phospho-D-ribosyl)glycinamide → N2-Formyl-N1-(5-phospho-D-ribosyl)glycinamide + H+ + 5,6,7,8-Tetrahydrofolate | cytosol | 2.1.2.2 | (WP_002263127.1 or K5E_RS0100200) or (K5E_RS0100200 or WP_002263127.1) | -
PRFGS: Phosphoribosylformylglycinamidine Synthase | ATP + N2-Formyl-N1-(5-phospho-D-ribosyl)glycinamide + L-glutamine + H2O → ADP + 2-(Formamido)-N1-(5-phospho-D-ribosyl)acetamidine + L-glutamate + H+ + phosphate | cytosol | 6.3.5.3 | K5E_RS0100175 and K5E_RS0100175 and unknown gene | -
PRAIS: phosphoribosylaminoimidazole synthase | ATP + 2-(Formamido)-N1-(5-phospho-D-ribosyl)acetamidine → ADP + 5-amino-1-(5-phospho-D-ribosyl)imidazole + 2 H+ + phosphate | cytosol | 6.3.3.1 | (WP_002263128.1 or K5E_RS0100195) or (K5E_RS0100195 or WP_002263128.1) | -
AIRC4: Phosphoribosylaminoimidazole carboxylase | 5-amino-1-(5-phospho-D-ribosyl)imidazole + ATP + Bicarbonate → 5-amino-1-(5-phospho-D-ribosyl)imidazole-4-carboxylate + ADP + H+ + phosphate | cytosol | 4.1.1.21 | K5E_RS0100265 and K5E_RS0100260 | -
PRASCSi: phosphoribosylaminoimidazolesuccinocarboxamide synthase | 5-amino-1-(5-phospho-D-ribosyl)imidazole-4-carboxylate + L-aspartate + ATP → (S)-2-[5-Amino-1-(5-phospho-D-ribosyl)imidazole-4-carboxamido]succinate + ADP + H+ + phosphate | cytosol | 6.3.2.6 | K5E_RS0100170 or (K5E_RS0100195 or WP_002263128.1) | -